One subsystem of ML_bin_13_pep (JianfengLiu1/Biohydrogen_GEMs_iMeta), a genome-scale metabolic model of an organism or community that the file does not name: 68 reactions and 35 genes.
The model file names no subsystems; reactions are grouped by the subsystem or pathway that their identifiers have in BiGG, VMH, KEGG or MetaCyc, so a group may be only a fragment of its pathway.

reaction | equation | compartment | EC | gene rule | PMID
4-Hydroxy-L-threonine kinase | 4-Hydroxy-L-threonine + ATP → ADP + H+ + O-Phospho-4-hydroxy-L-threonine | cytosol | 2.7.1 | - | -
Pyridoxine 5'-phosphate synthase | 1-deoxy-D-xylulose 5-phosphate + NAD+ + O-Phospho-4-hydroxy-L-threonine → CO2 + 2 H2O + H+ + NADH + Pyridoxine 5'-phosphate + Phosphate | cytosol | - | ML_bin_13_GM000229 | -
Pyridoxine 5'-phosphate oxidase | O2 + Pyridoxine 5'-phosphate → Hydrogen peroxide + Pyridoxal 5'-phosphate | cytosol | 1.4.3.5 | - | -
D-alanine transaminase | D-Alanine + Pyridoxal 5'-phosphate → Pyridoxamine 5'-phosphate + Pyruvate | cytosol | - | ML_bin_13_GM001992 | -
1-deoxy-D-xylulose 5-phosphate synthase | Glyceraldehyde 3-phosphate + H+ + Pyruvate → CO2 + 1-deoxy-D-xylulose 5-phosphate | cytosol | 2.2.1.7 | - | -
1-deoxy-D-xylulose reductoisomerase | 1-deoxy-D-xylulose 5-phosphate + H+ + NADPH → 2-C-methyl-D-erythritol 4-phosphate + NADP+ | cytosol | 1.1.1.267 | ML_bin_13_GM001261 | -
2-C-methyl-D-erythritol 4-phosphate cytidylyltransferase | 2-C-methyl-D-erythritol 4-phosphate + CTP + H+ → 4-(cytidine 5'-diphospho)-2-C-methyl-D-erythritol + Diphosphate | cytosol | 2.7.7.60 | ML_bin_13_GM001161 | -
4-(cytidine 5'-diphospho)-2-C-methyl-D-erythritol kinase | 4-(cytidine 5'-diphospho)-2-C-methyl-D-erythritol + ATP → 2-phospho-4-(cytidine 5'-diphospho)-2-C-methyl-D-erythritol + ADP + H+ | cytosol | 2.7.1.148 | ML_bin_13_GM001846 | -
2-C-methyl-D-erythritol 2,4-cyclodiphosphate synthase | 2-phospho-4-(cytidine 5'-diphospho)-2-C-methyl-D-erythritol → 2-C-methyl-D-erythritol 2,4-cyclodiphosphate + CMP | cytosol | 4.6.1.12 | ML_bin_13_GM001162 | -
2C-methyl-D-erythritol 2,4 cyclodiphosphate dehydratase | 2-C-methyl-D-erythritol 2,4-cyclodiphosphate + NADH → 1-hydroxy-2-methyl-2-(E)-butenyl 4-diphosphate + H2O + NAD+ | cytosol | - | ML_bin_13_GM001263 | -
1-hydroxy-2-methyl-2-(E)-butenyl 4-diphosphate reductase (dmpp) | 1-hydroxy-2-methyl-2-(E)-butenyl 4-diphosphate + H+ + NADH → Dimethylallyl diphosphate + H2O + NAD+ | cytosol | 1.17.1.2 | ML_bin_13_GM000742 | -
Dimethylallyltranstransferase | Dimethylallyl diphosphate + Isopentenyl diphosphate → Geranyl diphosphate + Diphosphate | cytosol | 2.5.1.1 | ML_bin_13_GM000282 | -
Geranyltranstransferase | Geranyl diphosphate + Isopentenyl diphosphate → Farnesyl diphosphate + Diphosphate | cytosol | 2.5.1.10 | ML_bin_13_GM000282 | -
Octaprenyl pyrophosphate synthase | Farnesyl diphosphate + 5 Isopentenyl diphosphate → All-trans-Octaprenyl diphosphate + 5 Diphosphate | cytosol | 2.5.1.90 | - | -
Undecaprenyl diphosphate synthase | Farnesyl diphosphate + 8 Isopentenyl diphosphate + H+ → 8 Diphosphate + Undecaprenyl diphosphate | cytosol | 2.5.1.31 | ML_bin_13_GM001259 | -
1-hydroxy-2-methyl-2-(E)-butenyl 4-diphosphate reductase (ipdp) | 1-hydroxy-2-methyl-2-(E)-butenyl 4-diphosphate + H+ + NADH → H2O + Isopentenyl diphosphate + NAD+ | cytosol | 1.17.1.2 | ML_bin_13_GM000742 | -
Thiazole phosphate synthesis | ATP + L-Cysteine + 1-deoxy-D-xylulose 5-phosphate + L-Tyrosine → 4-Hydroxy-benzyl alcohol + 4-Methyl-5-(2-phosphoethyl)-thiazole + L-Alanine + AMP + CO2 + H2O + H+ + Diphosphate | cytosol | - | ML_bin_13_GM001463 | -
Thiamine-phosphate diphosphorylase | 2-Methyl-4-amino-5-hydroxymethylpyrimidine diphosphate + 4-Methyl-5-(2-phosphoethyl)-thiazole + H+ → Diphosphate + Thiamin monophosphate | cytosol | 2.5.1.3 | ML_bin_13_GM000648 | -
Thiamine-phosphate kinase | ATP + Thiamin monophosphate → ADP + Thiamine diphosphate | cytosol | 2.7.4.16 | - | -
Thiamin pyrophosphatase | H2O + Thiamine diphosphate → H+ + Phosphate + Thiamin monophosphate | cytosol | 3.6.1.-, 3.6.1.15 | ML_bin_13_GM000610 or ML_bin_13_GM001750 | -
Alanine transaminase | L-Alanine + Pyridoxal 5'-phosphate → Pyridoxamine 5'-phosphate + Pyruvate | cytosol | - | ML_bin_13_GM001992 | -
Biotin synthase (ala-L producing) | L-Cysteine + Dethiobiotin ⇌ L-Alanine + Biotin + 2 H+ | cytosol | - | - | -
Biotin synthase | Dethiobiotin + 2 Sulfur ⇌ Biotin + Hydrogen sulfide | cytosol | 2.8.1.6 | ML_bin_13_GM001464 | -
Pyridoxine 5'-phosphate oxidase (anaerboic | NAD+ + Pyridoxine 5'-phosphate → H+ + NADH + Pyridoxal 5'-phosphate | cytosol | - | - | -
Adenosyl cobinamide kinase | Adenosyl cobinamide + ATP → Adenosyl cobinamide phosphate + ADP + H+ | cytosol | 2.7.1.156 | ML_bin_13_GM001826 | -
S-adenosylmethione:2-demethylmenaquinone methyltransferase | 2-Demethylmenaquinone 8 + S-Adenosyl-L-methionine → S-Adenosyl-L-homocysteine + H+ + Menaquinone 8 | cytosol | - | - | -
L-aspartate oxidase | L-Aspartate + Menaquinone 8 → H+ + Iminoaspartate + Menaquinol 8 | cytosol | - | ML_bin_13_GM001759 | -
Quinolinate synthase | Dihydroxyacetone phosphate + Iminoaspartate → 2 H2O + Phosphate + Quinolinate | cytosol | 2.5.1.72 | ML_bin_13_GM001233 | -
Nicotinate-nucleotide diphosphorylase (carboxylating) | 2 H+ + 5-Phospho-alpha-D-ribose 1-diphosphate + Quinolinate → CO2 + Nicotinate D-ribonucleotide + Diphosphate | cytosol | 2.4.2.19 | ML_bin_13_GM001758 | -
L-aspartate oxidase | L-Aspartate + Ubiquinone-8 → H+ + Iminoaspartate + Ubiquinol-8 | cytosol | - | ML_bin_13_GM001759 | -
L-aspartate oxidase | L-Aspartate + Fumarate → H+ + Iminoaspartate + Succinate | cytosol | 1.5.99 | ML_bin_13_GM001759 | -
L-aspartate oxidase | L-Aspartate + O2 → Hydrogen peroxide + H+ + Iminoaspartate | cytosol | 1.4.3.16 | ML_bin_13_GM001759 | -
MNXR18583 | Reduced FMN + NADH + O2 ⇌ H+ + Barbiturate + 5,6-Dimethylbenzimidazole + D-Erythrose 4-phosphate + H2O + NAD+ | cytosol | - | - | -
GDP diphosphokinase | ATP + GDP → AMP + H+ + Guanosine 3',5'-bis(diphosphate) | cytosol | 2.7.6.5 | ML_bin_13_GM001893 | -
Guanosine-3',5'-bis(diphosphate) 3'-diphosphatase | H2O + Guanosine 3',5'-bis(diphosphate) → GDP + Diphosphate | cytosol | 3.1.7.2 | ML_bin_13_GM001372 or ML_bin_13_GM001893 | -
GTP diphosphokinase | ATP + GTP → AMP + Guanosine 3'-diphosphate 5'-triphosphate + H+ | cytosol | 2.7.6.5 | ML_bin_13_GM001893 | -
Guanosine 3'-diphosphate 5'-triphosphate 3'-diphosphatase | Guanosine 3'-diphosphate 5'-triphosphate + H2O → GTP + Diphosphate | cytosol | 3.1.7.2 | ML_bin_13_GM001372 | -
Hydroxyethylthiazole kinase | 4-Methyl-5-(2-hydroxyethyl)-thiazole + ATP → 4-Methyl-5-(2-phosphoethyl)-thiazole + ADP + H+ | cytosol | 2.7.1.50 | ML_bin_13_GM000649 or ML_bin_13_GM001463 | -
Lipoyl-adenylate protein ligase | Lipoyl-AMP → AMP + Lipoate (protein bound) | cytosol | - | ML_bin_13_GM001000 | -
3-methyl-2-oxobutanoate hydroxymethyltransferase | 3-Methyl-2-oxobutanoate + H2O + 5,10-Methylenetetrahydrofolate → 2-Dehydropantoate + 5,6,7,8-Tetrahydrofolate | cytosol | 2.1.2.11 | - | -
2-dehydropantoate 2-reductase | 2-Dehydropantoate + H+ + NADPH → NADP+ + (R)-Pantoate | cytosol | 1.1.1.169 | ML_bin_13_GM001921 | -
Pantothenate synthase | Beta-Alanine + ATP + (R)-Pantoate → AMP + H+ + (R)-Pantothenate + Diphosphate | cytosol | 6.3.2.1 | - | -
Pantothenate kinase | ATP + (R)-Pantothenate → D-4'-Phosphopantothenate + ADP + H+ | cytosol | 2.7.1.33 | ML_bin_13_GM001677 | -
Phosphopantothenate-cysteine ligase | D-4'-Phosphopantothenate + CTP + L-Cysteine → N-((R)-4-Phosphopantothenoyl)-L-cysteine + CMP + H+ + Diphosphate | cytosol | 6.3.2.5 | ML_bin_13_GM001378 | -
Phosphopantothenoylcysteine decarboxylase | N-((R)-4-Phosphopantothenoyl)-L-cysteine + H+ → CO2 + Pantetheine 4'-phosphate | cytosol | 4.1.1.36 | ML_bin_13_GM001378 | -
Pantetheine-phosphate adenylyltransferase | ATP + H+ + Pantetheine 4'-phosphate → Dephospho-CoA + Diphosphate | cytosol | 2.7.7.3 | ML_bin_13_GM001063 | -
Dihydrofolate reductase | 7,8-Dihydrofolate + H+ + NADPH ⇌ NADP+ + 5,6,7,8-Tetrahydrofolate | cytosol | 1.5.1.3 | ML_bin_13_GM001539 | -
NAD diphosphatase | H2O + NAD+ → AMP + 2 H+ + NMN | cytosol | 3.6.1.22, 3.6.1.9 | ML_bin_13_GM001521 or ML_bin_13_GM001541 | -
Nicotinamide-nucleotide adenylyltransferase | ATP + H+ + NMN → NAD+ + Diphosphate | cytosol | 2.7.7.1, 2.7.7.18 | ML_bin_13_GM001297 | -
Nicotinamide-nucleotide amidase | H2O + NMN → Ammonium + Nicotinate D-ribonucleotide | cytosol | 3.5.1.42 | ML_bin_13_GM001318 | -
NAD synthase (nh3) | ATP + Deamino-NAD+ + Ammonium → AMP + H+ + NAD+ + Diphosphate | cytosol | 6.3.1.5, 6.3.5.1 | ML_bin_13_GM001995 | -
Nicotinamidase | H2O + Nicotinamide → Nicotinate + Ammonium | cytosol | 3.5.1.19 | ML_bin_13_GM001470 | -
Naphthoate synthase | O-Succinylbenzoyl-CoA → CoA + 1,4-Dihydroxy-2-naphthoate | cytosol | 4.1.3.36 | - | -
4-aminobenzoate synthase | 4-amino-4-deoxychorismate → 4-Aminobenzoate + H+ + Pyruvate | cytosol | 4.1.3.38 | - | -
Chorismate pyruvate lyase | Chorismate → 4-Hydroxybenzoate + Pyruvate | cytosol | 4.1.3.40 | - | -
Dihydrofolate synthase | Dihydropteroate + ATP + L-Glutamate → ADP + 7,8-Dihydrofolate + Phosphate | cytosol | 6.3.2.12, 6.3.2.17 | - | -
4-amino-2-methyl-5-phosphomethylpyrimidine synthetase | 5-amino-1-(5-phospho-D-ribosyl)imidazole + H2O → 4-Amino-2-methyl-5-phosphomethylpyrimidine + 2 Formate + 4 H+ | cytosol | - | - | -
Phosphomethylpyrimidine kinase | 4-Amino-2-methyl-5-phosphomethylpyrimidine + ATP → 2-Methyl-4-amino-5-hydroxymethylpyrimidine diphosphate + ADP | cytosol | 2.7.4.7 | - | -
GTP cyclohydrolase I | GTP + H2O → 2-Amino-4-hydroxy-6-(erythro-1,2,3-trihydroxypropyl)dihydropteridine triphosphate + Formate | cytosol | 3.5.4.16 | - | -
3,4-Dihydroxy-2-butanone-4-phosphate synthase | D-Ribulose 5-phosphate → 3,4-dihydroxy-2-butanone 4-phosphate + Formate | cytosol | 4.1.99.12 | - | -
Riboflavin synthase | 4-(1-D-Ribitylamino)-5-aminouracil + 3,4-dihydroxy-2-butanone 4-phosphate → 6,7-Dimethyl-8-(1-D-ribityl)lumazine + 2 H2O + Phosphate | cytosol | 2.5.1.78, 2.5.1.9 | - | -
Riboflavin synthase | 2 6,7-Dimethyl-8-(1-D-ribityl)lumazine → 4-(1-D-Ribitylamino)-5-aminouracil + Riboflavin C17H20N4O6 | cytosol | 2.5.1.9 | - | -
Riboflavin kinase | ATP + Riboflavin C17H20N4O6 → ADP + FMN C17H19N4O9P + H+ | cytosol | 2.7.1.26 | ML_bin_13_GM001070 | -
FMN adenylyltransferase | ATP + FMN C17H19N4O9P + H+ → FAD + Diphosphate | cytosol | 2.7.7.2 | ML_bin_13_GM001070 | -
GTP cyclohydrolase II (25drapp) | GTP + 3 H2O → 2,5-Diamino-6-(ribosylamino)-4-(3H)-pyrimidinone 5'-phosphate + Formate + 2 H+ + Diphosphate | cytosol | 3.5.4.25 | - | -
Diaminohydroxyphosphoribosylaminopryrimidine deaminase (25drapp) | 2,5-Diamino-6-(ribosylamino)-4-(3H)-pyrimidinone 5'-phosphate + H2O + H+ → 5-Amino-6-(5'-phosphoribosylamino)uracil + Ammonium | cytosol | 3.5.4.26 | - | -
5-amino-6-(5-phosphoribosylamino)uracil reductase | 5-Amino-6-(5'-phosphoribosylamino)uracil + H+ + NADPH → 5-Amino-6-(5'-phosphoribitylamino)uracil + NADP+ | cytosol | 1.1.1.193 | - | -
Pyrimidine phosphatase | 5-Amino-6-(5'-phosphoribitylamino)uracil + H2O → 4-(1-D-Ribitylamino)-5-aminouracil + Phosphate | cytosol | 3.1.3.-, 3.1.3.104 | - | -

Subsystem: Cofactor and Prosthetic Group Biosynthesis